One subsystem of 28449.59 (emmamglass/Bacterial_Pathogens_GENRE_Database), a genome-scale metabolic model of Neisseria subflava: 9 reactions and 10 genes.
The model file names no subsystems; reactions are grouped by the subsystem or pathway that their identifiers have in BiGG, VMH, KEGG or MetaCyc, so a group may be only a fragment of its pathway.
The model names genes by KEGG entries, such as nms:NMBM01240355_0222. These are probably homologs, not this organism's own genes.

- 2 3-Hydroxyanthranilate + 4 O2 => 2 O2- + Cinnavalininate + 2 H2O2 + 2 H+ in the cytosol. Hydorogen-peroxide:hydrogen-peroxide oxidoreductase (EC 1.11.1.21, 1.11.1.6), encoded by nms:NMBM01240355_0222.
- o-Aminomuconate + H2O => 4-Oxalocrotonate + NH3 in the cytosol. 2-Aminomuconate Aminohydrolase (EC 3.5.99.5), encoded by lug:FPZ22_13385 or rme:Rmet_5203.
- Serotonin + Acetyl-CoA => N-Acetylserotonin + CoA + H+ in the cytosol. Acetyl-CoA:aralkylamine N-acetyltransferase (EC 2.3.1.87), encoded by slq:M495_18030.
- Indole-3-acetamide + H2O => Indoleacetate + NH3 in the cytosol. Indole Acetamide Hydrolase (EC 3.5.1.4), encoded by lagg:B0E33_10030 or vei:Veis_0353.
- 3-Indoleacetonitrile + 2 H2O <=> NH3 + Indoleacetate in the cytosol. 3-Indoleacetonitrile aminohydrolase (EC 3.5.5.1), encoded by pse:NH8B_1273.
- Indoleacetaldehyde + H2O + NAD <=> NADH + 2 H+ + Indoleacetate in the cytosol. Indole-3-acetaldehyde:NAD+ oxidoreductase (EC 1.2.1.3), encoded by nsf:FAH66_01885.
- NAD + CoA + 2-Oxoadipate <=> NADH + CO2 + Glutaryl-CoA in the cytosol. 2-Oxoadipate Dehydrogenase Complex (EC 1.2.4.2, 1.8.1.4, 2.3.1.61), encoded by nsf:FAH66_01230.
- O2 + 3-Hydroxyanthranilate => 2-Amino-3-carboxymuconate semialdehyde in the cytosol. 3-Hydroxyanthranilate:oxygen 3,4-oxidoreductase (decyclizing) (EC 1.13.11.6), encoded by xba:C7S18_00560.
- 5-Hydroxyindoleacetaldehyde + H2O + NAD <=> 5-Hydroxyindoleacetate + NADH + 2 H+ in the cytosol. 5-Hydroxyindoleacetaldehyde:NAD+ oxidoreductase (EC 1.2.1.3), encoded by nsf:FAH66_01885.

Subsystem: Tryptophan metabolism